Cardiolipin Biosynthesis CL(22:6(4Z,7Z,10Z,13Z,16Z,19Z)/14:0/14:0/14:0) (SMP0308658)

Organism: Mus musculus
Category: Metabolite Pathway / Metabolic

Description:
Cardiolipin (CL) is an important component of the inner mitochondrial membrane where it constitutes about 20% of the total lipid composition. It is essential for the optimal function of numerous enzymes that are involved in mitochondrial energy metabolism (Wikipedia). Cardiolipin biosynthesis occurs mainly in the mitochondria, but there also exists an alternative synthesis route for CDP-diacylglycerol that takes place in the endoplasmic reticulum. This second route may supplement this pathway. All membrane-localized enzymes are coloured dark green in the image. First, dihydroxyacetone phosphate (or glycerone phosphate) from glycolysis is used by the cytosolic enzyme glycerol-3-phosphate dehydrogenase [NAD(+)] to synthesize sn-glycerol 3-phosphate. Second, the mitochondrial outer membrane enzyme glycerol-3-phosphate acyltransferase esterifies an acyl-group to the sn-1 position of sn-glycerol 3-phosphate to form 1-acyl-sn-glycerol 3-phosphate (lysophosphatidic acid or LPA). Third, the enzyme 1-acyl-sn-glycerol-3-phosphate acyltransferase converts LPA into phosphatidic acid (PA or 1,2-diacyl-sn-glycerol 3-phosphate) by esterifying an acyl-group to the sn-2 position of the glycerol backbone. PA is then transferred to the inner mitochondrial membrane to continue cardiolipin synthesis. Fourth, magnesium-dependent phosphatidate cytidylyltransferase catalyzes the conversion of PA into CDP-diacylglycerol. Fifth, CDP-diacylglycerol--glycerol-3-phosphate 3-phosphatidyltransferase synthesizes phosphatidylglycerophosphate (PGP). Sixth, phosphatidylglycerophosphatase and protein-tyrosine phosphatase dephosphorylates PGP to form phosphatidylglycerol (PG). Last, cardiolipin synthase catalyzes the synthesis of cardiolipin by transferring a phosphatidyl group from a second CDP-diacylglycerol to PG. It requires a divalent metal cation cofactor.

References:
PMID 3027100, PMID 3755721, PMID 3015943, PMID 1721057, PMID 16682971, PMID 16141072